One subsystem of bin95.mdl (vicru93/Community-scale-metabolic-modelling-in-AD), a genome-scale metabolic model of an organism or community that the file does not name: 9 reactions.
The model file names no subsystems; reactions are grouped by the subsystem or pathway that their identifiers have in BiGG, VMH, KEGG or MetaCyc, so a group may be only a fragment of its pathway.

1. 1-(5-phospho-D-ribosyl)-ATP:diphosphate phospho-alpha-D-ribosyl-transferase, EC 2.4.2.17
   ATP + PRPP → Phosphoribosyl-ATP + PPi + H+  (cytosol)
   Rhea 18476; KEGG R01071; MetaNetX MNXR139023, MNXR96132

2. Phosphoribosyl-ATP pyrophosphohydrolase, EC 3.6.1.31
   H2O + Phosphoribosyl-ATP → PPi + 2 H+ + Phosphoribosyl-AMP  (cytosol)
   Rhea 22829, 22831; KEGG R04035; MetaNetX MNXR103155, MNXR139237

3. 1-(5-phospho-D-ribosyl)-AMP 1,6-hydrolase, EC 3.5.4.19
   Phosphoribosyl-AMP + H2O → phosphoribosylformiminoaicar-phosphate  (cytosol)
   Rhea 20050, 20052; KEGG R04037; MetaNetX MNXR103154

4. N-(5'-Phospho-D-ribosylformimino)-5-amino-1- (5''-phospho-D-ribosyl)-4-imidazolecarboxamide ketol-isomerase, EC 5.3.1.16
   H+ + phosphoribosylformiminoaicar-phosphate → phosphoribulosylformimino-AICAR-phosphate  (cytosol)
   Rhea 15472, 15470; KEGG R04640; MetaNetX MNXR103169

5. Imidazole-glycerol-3-phosphate synthase, EC 2.4.2.-, 4.3.2.10, 4.1.3.-
   L-Glutamine + phosphoribulosylformimino-AICAR-phosphate → D-erythro-imidazol-glycerol-phosphate + AICAR + L-Glutamate + 2 H+  (cytosol)
   Rhea 24796, 24795; KEGG R04558; MetaNetX MNXR100811

6. 5-Amino-2-oxopentanoate:2-oxoglutarate aminotransferase, EC 2.6.1.9
   imidazole acetol-phosphate + L-Glutamate → L-histidinol-phosphate + 2-Oxoglutarate  (cytosol)
   Rhea 23747; KEGG R03243; MetaNetX MNXR95852

7. L-Histidinol-phosphate phosphohydrolase, EC 3.1.3.15
   H2O + L-histidinol-phosphate → L-Histidinol + Phosphate  (cytosol)
   Rhea 14468, 14466; KEGG R03013; MetaNetX MNXR100642

8. L-Histidinol:NAD+ oxidoreductase, EC 1.1.1.23
   H2O + 2 NAD + L-Histidinol → 2 NADH + 3 H+ + L-Histidine  (cytosol)
   Rhea 20644; KEGG R01158; MetaNetX MNXR100587

9. D-erythro-1-(Imidazol-4-yl)glycerol 3-phosphate hydro-lyase, EC 4.2.1.19
   D-erythro-imidazol-glycerol-phosphate → H2O + imidazole acetol-phosphate  (cytosol)
   Rhea 11043, 11041; KEGG R03457; MetaNetX MNXR100813

Subsystem: Histidine metabolism